AGORA2 Neisseria sicca 4320: genome-scale metabolic model of Neisseria sicca 4320 (version 2.01)
AGORA2 reconstructs the metabolism of human-associated microbes: drafts from KBase/ModelSEED refined with the DEMETER pipeline (Heinken et al. 2023, PMID 36658342).

The model has 1160 reactions, 1072 metabolites and 515 genes. Metabolites by compartment: cytoplasm 838, extracellular 117, periplasm 117.
Reactions are grouped by the subsystem they have in other AGORA2 strains.

Subsystems (reactions, genes):
- Transport, periplasmatic: 241, 0
- Glycerophospholipid metabolism: 131, 17
- Exchange/demand reaction: 128, 111
- Fatty acid synthesis: 102, 6
- Nucleotide interconversion: 45, 22
- Lipopolysaccharide biosynthesis: 31, 17
- Glycolysis/gluconeogenesis: 24, 26
- Valine, leucine, and isoleucine metabolism: 23, 12
- Folate metabolism: 21, 14
- Cell wall biosynthesis: 21, 14
- Citric acid cycle: 19, 15
- Pyruvate metabolism: 18, 22
- Peptide metabolism: 18, 3
- Methionine and cysteine metabolism: 17, 12
- Terpenoid backbone biosynthesis: 17, 10
- Pentose phosphate pathway: 17, 13
- Arginine and proline metabolism: 16, 14
- Ubiquinone and other terpenoid-quinone biosynthesis: 15, 5
- NAD metabolism: 13, 12
- Glycine, serine, alanine, and threonine metabolism: 12, 13
- Vitamin B12 metabolism: 11, 3
- Purine synthesis: 11, 10
- Histidine metabolism: 11, 13
- Phenylalanine metabolism: 11, 12
- CoA synthesis: 10, 8
- Vitamin B2 metabolism: 10, 8
- Vitamin B6 metabolism: 9, 6
- Pyrimidine synthesis: 9, 19
- Respiration: 9, 7
- Thiamine metabolism: 8, 8
- Tryptophan metabolism: 8, 7
- Heme synthesis: 8, 7
- Propanoate metabolism: 7, 9
- Alanine and aspartate metabolism: 7, 6
- Glutamate metabolism: 6, 5
- Glutathione metabolism: 5, 6
- Urea cycle: 5, 5
- Butanoate metabolism: 5, 4
- Lysine metabolism: 5, 4
- Starch and sucrose metabolism: 5, 2
- Purine catabolism: 4, 6
- Beta-alanine metabolism: 4, 3
- Nucleotide salvage pathway: 4, 3
- Biotin metabolism: 4, 4
- Drug metabolism: 4, 3
- Cholesterol metabolism: 4, 3
- Fructose and mannose metabolism: 4, 5
- Aminosugar metabolism: 4, 4
- Sulfur metabolism: 4, 6
- Tetrahydrobiopterin metabolism: 3, 3
- Inositol phosphate metabolism: 3, 2
- Nitrogen metabolism: 3, 2
- Tyrosine metabolism: 3, 4
- ROS detoxification: 3, 5
- Fatty acid oxidation: 2, 3
- Pyrimidine catabolism: 2, 2
- Nucleotide sugar metabolism: 2, 3
- tRNA Charging: 2, 2
- Glyoxylate and dicarboxylate metabolism: 2, 3
- Others: 2, 2
- Benzoate degradation: 1, 2
- Aminobenzoate degradation: 1, 2
- Pentose and glucuronate interconversions: 1, 1
- Galactose metabolism: 1, 1
- Miscellaneous: 1, 4
- Biosynthesis of siderophore group nonribosomal peptides: 1, 1
- Oxidative phosphorylation: 1, 1
- Reactions with no subsystem: 1, 0